EMBL GEMs Barnesiella viscericola DSM 18177 C46 DSM 18177: Cofactor and Prosthetic Group Biosynthesis
Organism: Barnesiella viscericola DSM 18177 C46 DSM 18177
94 reactions and 74 genes.
The model file names no subsystems; reactions are grouped by the subsystem or pathway that their identifiers have in BiGG, VMH, KEGG or MetaCyc, so a group may be only a fragment of its pathway.

- Chorismate + L-Glutamine → 4-amino-4-deoxychorismate + L-Glutamate in the cytosol. 4-amino-4-deoxychorismate synthase (EC 2.6.1.85), no gene assigned.
- 4-amino-4-deoxychorismate → 4-Aminobenzoate + H+ + Pyruvate in the cytosol. 4-aminobenzoate synthase (EC 4.1.3.38), encoded by mltG.
- 4-Aminobenzoate + 6-hydroxymethyl-dihydropterin pyrophosphate → Dihydropteroate + Diphosphate in the cytosol. Dihydropteroate synthase (EC 2.5.1.15), encoded by WP_025278225.1.
- ATP + Dihydropteroate + L-Glutamate → ADP + 7,8-Dihydrofolate + H+ + Phosphate in the cytosol. Dihydrofolate synthase (EC 6.3.2.17), encoded by BARVI_RS00560.
- 7,8-Dihydrofolate + H+ + NADPH ⇌ NADP+ + 5,6,7,8-Tetrahydrofolate in the cytosol. Dihydrofolate reductase (EC 1.5.1.3), encoded by BARVI_RS08300.
- Glyceraldehyde 3-phosphate + H+ + Pyruvate → CO2 + 1-deoxy-D-xylulose 5-phosphate in the cytosol. 1-deoxy-D-xylulose 5-phosphate synthase (EC 2.2.1.7), encoded by dxs.
- 1-deoxy-D-xylulose 5-phosphate + H+ + NADPH → 2-C-methyl-D-erythritol 4-phosphate + NADP+ in the cytosol. 1-deoxy-D-xylulose reductoisomerase (EC 1.1.1.267), encoded by BARVI_RS00495.
- 2-C-methyl-D-erythritol 4-phosphate + CTP + H+ → 4-(cytidine 5'-diphospho)-2-C-methyl-D-erythritol + Diphosphate in the cytosol. 2-C-methyl-D-erythritol 4-phosphate cytidylyltransferase (EC 2.7.7.60), encoded by BARVI_RS09450.
- 4-(cytidine 5'-diphospho)-2-C-methyl-D-erythritol + ATP → 2-phospho-4-(cytidine 5'-diphospho)-2-C-methyl-D-erythritol + ADP + H+ in the cytosol. 4-(cytidine 5'-diphospho)-2-C-methyl-D-erythritol kinase (EC 2.7.1.148), encoded by ispE.
- 2-phospho-4-(cytidine 5'-diphospho)-2-C-methyl-D-erythritol → 2-C-methyl-D-erythritol 2,4-cyclodiphosphate + CMP in the cytosol. 2-C-methyl-D-erythritol 2,4-cyclodiphosphate synthase (EC 4.6.1.12), encoded by ispF.
- 1-deoxy-D-xylulose 5-phosphate + NAD+ + O-Phospho-4-hydroxy-L-threonine → CO2 + H+ + 2 H2O + NADH + Pyridoxine 5'-phosphate + Phosphate in the cytosol. Pyridoxine 5'-phosphate synthase, encoded by pdxA or (pdxA and BARVI_RS08880).
- H2O + Pyridoxine 5'-phosphate → Phosphate + Pyridoxine in the cytosol. Pyridoxine 5-phosphate phosphatase (EC 3.1.3.74), encoded by BARVI_RS03130.
- ATP + Dehydroglycine + 1-deoxy-D-xylulose 5-phosphate + H+ + IscS with bound sulfur + NADPH → 4-Methyl-5-(2-phosphoethyl)-thiazole + AMP + CO2 + 2 H2O + IscS sulfur acceptor protein + NADP+ + Diphosphate in the cytosol. Thiazole phosphate synthesis, no gene assigned.
- 2-Methyl-4-amino-5-hydroxymethylpyrimidine diphosphate + 4-Methyl-5-(2-phosphoethyl)-thiazole + H+ → Diphosphate + Thiamin monophosphate in the cytosol. Thiamine-phosphate diphosphorylase (EC 2.5.1.3), encoded by BARVI_RS00275 or thiD.
- ATP + Thiamin monophosphate → ADP + Thiamine diphosphate in the cytosol. Thiamine-phosphate kinase (EC 2.7.4.16), encoded by thiL.
- 2-Oxoglutarate + H+ + Thiamine diphosphate → CO2 + Succinate semialdehyde-thiamin diphosphate anion in the cytosol. 2-oxoglutarate decarboxylase (EC 4.1.1.71), encoded by menD.
- Isochorismate + Succinate semialdehyde-thiamin diphosphate anion → 2-Succinyl-6-hydroxy-2,4-cyclohexadiene-1-carboxylate + Pyruvate + Thiamine diphosphate in the cytosol. 2-succinyl-6-hydroxy-2,4-cyclohexadiene 1-carboxylate synthase, encoded by menD.
- 2-Succinyl-6-hydroxy-2,4-cyclohexadiene-1-carboxylate → H2O + O-Succinylbenzoate in the cytosol. O-succinylbenzoate-CoA synthase (EC 4.2.1.113), encoded by BARVI_RS12450.
- ATP + CoA + O-Succinylbenzoate → AMP + Diphosphate + O-Succinylbenzoyl-CoA in the cytosol. O-succinylbenzoate-CoA ligase (EC 6.2.1.26), encoded by BARVI_RS12455.
- H+ + O-Succinylbenzoyl-CoA → 1,4-dihydroxy-2-napthoyl-CoA + H2O in the cytosol. 1,4-dihydroxy-2-napthoyl-CoA synthase, encoded by menB.
- 1,4-dihydroxy-2-napthoyl-CoA + H2O → CoA + 1,4-Dihydroxy-2-naphthoate + H+ in the cytosol. 1,4-dihydroxy-2-napthoyl-CoA thioesterase, no gene assigned.
- 1,4-Dihydroxy-2-naphthoate + All-trans-Octaprenyl diphosphate → 2-Demethylmenaquinone 8 + CO2 + H+ + Diphosphate in the cytosol. 1,4-dihydroxy-2-naphthoate octaprenyltransferase, encoded by BARVI_RS03500.
- 1,4-Dihydroxy-2-naphthoate + H+ + All-trans-Octaprenyl diphosphate → 2-Demethylmenaquinol 8 + CO2 + Diphosphate in the cytosol. 1,4-dihydroxy-2-naphthoate octaprenyltransferase (EC 2.5.1.74), encoded by BARVI_RS03500.
- 2-Demethylmenaquinol 8 + S-Adenosyl-L-methionine → S-Adenosyl-L-homocysteine + H+ + Menaquinol 8 in the cytosol. S-adenosylmethione:2-demthylmenaquinole methyltransferase (menaquinone 8) (EC 2.1.1.163), encoded by ubiE.
- O-Succinylbenzoyl-CoA → CoA + 1,4-Dihydroxy-2-naphthoate in the cytosol. Naphthoate synthase (EC 4.1.3.36), encoded by menB.
- L-Cysteine + IscS sulfur acceptor protein → L-Alanine + IscS with bound sulfur in the cytosol. ISC Cysteine desulfuration, no gene assigned.
- L-Alanine + Pyridoxal 5'-phosphate → Pyridoxamine 5'-phosphate + Pyruvate in the cytosol. Alanine transaminase, encoded by glyA.
- H2O + O2 + Pyridoxamine 5'-phosphate → Hydrogen peroxide + Ammonium + Pyridoxal 5'-phosphate in the cytosol. Pyridoxamine 5'-phosphate oxidase (EC 1.4.3.5), no gene assigned.
- D-Alanine + Pyridoxal 5'-phosphate → Pyridoxamine 5'-phosphate + Pyruvate in the cytosol. D-alanine transaminase, encoded by glyA.
- H2O + Pyridoxal 5'-phosphate → Phosphate + Pyridoxal in the cytosol. Pyridoxal 5-phosphate phosphatase (EC 3.1.3.74), encoded by BARVI_RS07145 or BARVI_RS03130.
- ATP + Pyridoxal → ADP + H+ + Pyridoxal 5'-phosphate in the cytosol. Pyridoxal kinase (EC 2.7.1.35), no gene assigned.
- L-Glutamate + 2-Oxo-3-hydroxy-4-phosphobutanoate ⇌ 2-Oxoglutarate + O-Phospho-4-hydroxy-L-threonine in the cytosol. O-Phospho-4-hydroxy-L-threonine:2-oxoglutarate aminotransferase (EC 2.6.1.52), encoded by serC.
- H2O + O-Phospho-4-hydroxy-L-threonine → 4-Hydroxy-L-threonine + Phosphate in the cytosol. 4-Hydroxy-L-threonine synthase (EC 4.2.3.1), encoded by thrC.
- 4-Hydroxy-L-threonine + ATP → ADP + H+ + O-Phospho-4-hydroxy-L-threonine in the cytosol. 4-Hydroxy-L-threonine kinase (EC 2.7.1), no gene assigned.
- 5-amino-1-(5-phospho-D-ribosyl)imidazole + H2O → 4-Amino-2-methyl-5-phosphomethylpyrimidine + 2 Formate + 4 H+ in the cytosol. 4-amino-2-methyl-5-phosphomethylpyrimidine synthetase, encoded by thiC.
- 4-Amino-2-methyl-5-phosphomethylpyrimidine + ATP → 2-Methyl-4-amino-5-hydroxymethylpyrimidine diphosphate + ADP in the cytosol. Phosphomethylpyrimidine kinase (EC 2.7.4.7), encoded by thiD.
- 2-Methyl-4-amino-5-hydroxymethylpyrimidine diphosphate + H2O → 4-Amino-2-methyl-5-phosphomethylpyrimidine + H+ + Phosphate in the cytosol. 2-Methyl-4-amino-5-hydroxymethylpyrimidine diphosphatase, encoded by BARVI_RS03130.
- 5-amino-1-(5-phospho-D-ribosyl)imidazole + H2O + NAD+ → 4-Amino-2-methyl-5-phosphomethylpyrimidine + 2 Formate + 3 H+ + NADH in the cytosol. 4-amino-2-methyl-5-phosphomethylpyrimidine synthetase, encoded by thiC.
- L-Aspartate + H+ → Beta-Alanine + CO2 in the cytosol. Aspartate 1-decarboxylase (EC 4.1.1.15), encoded by panD.
- Beta-Alanine + ATP + (R)-Pantoate → AMP + H+ + (R)-Pantothenate + Diphosphate in the cytosol. Pantothenate synthase (EC 6.3.2.1), encoded by cmk or panC.
- ATP + (R)-Pantothenate → D-4'-Phosphopantothenate + ADP + H+ in the cytosol. Pantothenate kinase (EC 2.7.1.33), encoded by BARVI_RS04845 or udk.
- D-4'-Phosphopantothenate + CTP + L-Cysteine → N-((R)-4-Phosphopantothenoyl)-L-cysteine + CMP + H+ + Diphosphate in the cytosol. Phosphopantothenate-cysteine ligase (EC 6.3.2.5), encoded by coaBC.
- N-((R)-4-Phosphopantothenoyl)-L-cysteine + H+ → CO2 + Pantetheine 4'-phosphate in the cytosol. Phosphopantothenoylcysteine decarboxylase (EC 4.1.1.36), encoded by coaBC.
- ATP + H+ + Pantetheine 4'-phosphate → Dephospho-CoA + Diphosphate in the cytosol. Pantetheine-phosphate adenylyltransferase (EC 2.7.7.3), encoded by coaD.
- ATP + Dephospho-CoA → ADP + CoA + H+ in the cytosol. Dephospho-CoA kinase (EC 2.7.1.24), encoded by coaE.
- L-Aspartate + O2 → H+ + Hydrogen peroxide + Iminoaspartate in the cytosol. L-aspartate oxidase (EC 1.4.3.16), no gene assigned.
- Dihydroxyacetone phosphate + Iminoaspartate → 2 H2O + Phosphate + Quinolinate in the cytosol. Quinolinate synthase (EC 2.5.1.72), encoded by nadA.
- 2 H+ + 5-Phospho-alpha-D-ribose 1-diphosphate + Quinolinate → CO2 + Nicotinate D-ribonucleotide + Diphosphate in the cytosol. Nicotinate-nucleotide diphosphorylase (carboxylating) (EC 2.4.2.19), encoded by nadC.
- Dethiobiotin + 2 Sulfur ⇌ Biotin + Hydrogen sulfide in the cytosol. Biotin synthase (EC 2.8.1.6), no gene assigned.
- S-Adenosyl-L-methionine + Dethiobiotin + Sulfur → Biotin + 5'-Deoxyadenosine + H+ + L-Methionine in the cytosol. Biotin synthase (EC 2.8.1.6), encoded by bioB.
- 5'-Deoxyadenosine + H2O → 5'-deoxyribose + Adenine in the cytosol. 5'-deoxyadenosine nuclosidase, encoded by BARVI_RS05700.
- D-Ribulose 5-phosphate → 3,4-dihydroxy-2-butanone 4-phosphate + Formate + H+ in the cytosol. 3,4-Dihydroxy-2-butanone-4-phosphate synthase (EC 4.1.99.12), encoded by BARVI_RS09780.
- 4-(1-D-Ribitylamino)-5-aminouracil + 3,4-dihydroxy-2-butanone 4-phosphate → 6,7-Dimethyl-8-(1-D-ribityl)lumazine + 2 H2O + Phosphate in the cytosol. Riboflavin synthase (EC 2.5.1.78), encoded by ribH or (BARVI_RS03510 and ribH).
- 2 6,7-Dimethyl-8-(1-D-ribityl)lumazine → 4-(1-D-Ribitylamino)-5-aminouracil + Riboflavin in the cytosol. Riboflavin synthase (EC 2.5.1.9), encoded by ribH or (BARVI_RS03510 and ribH).
- ATP + Riboflavin → ADP + FMN + H+ in the cytosol. Riboflavin kinase (EC 2.7.1.26), encoded by ribF.
- ATP + FMN + H+ → FAD + Diphosphate in the cytosol. FMN adenylyltransferase (EC 2.7.7.2), encoded by ribF.
- FMN + H+ + NADH → Reduced FMN + NAD+ in the cytosol. FMN reductase (EC 1.5.1.42), encoded by BARVI_RS08850.
- H+ + 1-hydroxy-2-methyl-2-(E)-butenyl 4-diphosphate + NADH → Dimethylallyl diphosphate + H2O + NAD+ in the cytosol. 1-hydroxy-2-methyl-2-(E)-butenyl 4-diphosphate reductase (dmpp) (EC 1.17.1.2), encoded by BARVI_RS05645 or rpsA.
- Dimethylallyl diphosphate + Isopentenyl diphosphate → Geranyl diphosphate + Diphosphate in the cytosol. Dimethylallyltranstransferase (EC 2.5.1.1), encoded by BARVI_RS05625 or BARVI_RS07095.
- Geranyl diphosphate + Isopentenyl diphosphate → Farnesyl diphosphate + Diphosphate in the cytosol. Geranyltranstransferase (EC 2.5.1.10), encoded by BARVI_RS05625 or BARVI_RS07095.
- Farnesyl diphosphate + 5 Isopentenyl diphosphate → All-trans-Octaprenyl diphosphate + 5 Diphosphate in the cytosol. Octaprenyl pyrophosphate synthase (EC 2.5.1.90), encoded by BARVI_RS07095.
- Farnesyl diphosphate + 8 Isopentenyl diphosphate → 8 Diphosphate + Undecaprenyl diphosphate in the cytosol. Undecaprenyl diphosphate synthase (EC 2.5.1, 2.5.1.31, 2.5.1.), encoded by uppS.
- Isopentenyl diphosphate ⇌ Dimethylallyl diphosphate in the cytosol. Isopentenyl-diphosphate D-isomerase (EC 5.3.3.2), encoded by BARVI_RS01510.
- D-Erythrose 4-phosphate + H2O + NAD+ ⇌ 4-Phospho-D-erythronate + 2 H+ + NADH in the cytosol. Erythrose 4-phosphate dehydrogenase (EC 1.2.1.72), encoded by gap.
- 4-Phospho-D-erythronate + NAD+ ⇌ H+ + NADH + 2-Oxo-3-hydroxy-4-phosphobutanoate in the cytosol. Erythronate 4-phosphate (4per) dehydrogenase (EC 1.1.1.290), encoded by BARVI_RS04005 or pdxB.
- ATP + GDP → AMP + H+ + Guanosine 3',5'-bis(diphosphate) in the cytosol. GDP diphosphokinase (EC 2.7.6.5), encoded by BARVI_RS05665.
- H2O + Guanosine 3',5'-bis(diphosphate) → GDP + Diphosphate in the cytosol. Guanosine-3',5'-bis(diphosphate) 3'-diphosphatase (EC 3.1.7.2), encoded by mazG or BARVI_RS05665.
- GTP + H2O → 2-Amino-4-hydroxy-6-(erythro-1,2,3-trihydroxypropyl)dihydropteridine triphosphate + Formate + H+ in the cytosol. GTP cyclohydrolase I (EC 3.5.4.16), encoded by queF or folE.
- 2-Amino-4-hydroxy-6-(erythro-1,2,3-trihydroxypropyl)dihydropteridine triphosphate + H2O → Dihydroneopterin monophosphate + H+ + Diphosphate in the cytosol. Dihydroneopterin triphosphate pyrophosphatase (EC 3.6.1.67), encoded by BARVI_RS01120.
- Dihydroneopterin monophosphate + H2O → Dihydroneopterin + Phosphate in the cytosol. Dihydroneopterin monophosphate dephosphorylase (EC 3.6.1.-), encoded by BARVI_RS01120.
- Dihydroneopterin ⇌ 6-hydroxymethyl dihydropterin + Glycolaldehyde in the cytosol. Dihydroneopterin aldolase reversible (EC 4.1.2.25), encoded by folB.
- 6-hydroxymethyl dihydropterin + ATP → 6-hydroxymethyl-dihydropterin pyrophosphate + AMP + H+ in the cytosol. 6-hydroxymethyl-dihydropterin pyrophosphokinase (EC 2.7.6.3), encoded by folK or folK.
- GTP + 3 H2O → 2,5-Diamino-6-(ribosylamino)-4-(3H)-pyrimidinone 5'-phosphate + Formate + 2 H+ + Diphosphate in the cytosol. GTP cyclohydrolase II (25drapp) (EC 3.5.4.25), encoded by BARVI_RS09780.
- 2,5-Diamino-6-(ribosylamino)-4-(3H)-pyrimidinone 5'-phosphate + H+ + H2O → 5-Amino-6-(5'-phosphoribosylamino)uracil + Ammonium in the cytosol. Diaminohydroxyphosphoribosylaminopryrimidine deaminase (25drapp) (EC 3.5.4.26), encoded by ribD.
- 5-Amino-6-(5'-phosphoribosylamino)uracil + H+ + NADPH → 5-Amino-6-(5'-phosphoribitylamino)uracil + NADP+ in the cytosol. 5-amino-6-(5-phosphoribosylamino)uracil reductase (EC 1.1.1.193), encoded by ribD.
- 5-Amino-6-(5'-phosphoribitylamino)uracil + H2O → 4-(1-D-Ribitylamino)-5-aminouracil + Phosphate in the cytosol. Pyrimidine phosphatase (EC 3.1.3.-), no gene assigned.
- ATP + GTP → AMP + Guanosine 3'-diphosphate 5'-triphosphate + H+ in the cytosol. GTP diphosphokinase (EC 2.7.6.5), encoded by BARVI_RS02040 or BARVI_RS05665.
- Guanosine 3'-diphosphate 5'-triphosphate + H2O → GTP + Diphosphate in the cytosol. Guanosine 3'-diphosphate 5'-triphosphate 3'-diphosphatase (EC 3.1.7.2), encoded by mazG or BARVI_RS05665.
- 4-Amino-5-hydroxymethyl-2-methylpyrimidine + ATP → 4-Amino-2-methyl-5-phosphomethylpyrimidine + ADP + H+ in the cytosol. Hydroxymethylpyrimidine kinase (ATP) (EC 2.7.1.49), encoded by thiD.
- Chorismate ⇌ Isochorismate in the cytosol. Isochorismate synthase (EC 5.4.4.2), encoded by BARVI_RS12435.
- H+ + 1-hydroxy-2-methyl-2-(E)-butenyl 4-diphosphate + NADH → H2O + Isopentenyl diphosphate + NAD+ in the cytosol. 1-hydroxy-2-methyl-2-(E)-butenyl 4-diphosphate reductase (ipdp) (EC 1.17.1.2), encoded by BARVI_RS05645 or rpsA.
- 3-Methyl-2-oxobutanoate + H2O + 5,10-Methylenetetrahydrofolate → 2-Dehydropantoate + 5,6,7,8-Tetrahydrofolate in the cytosol. 3-methyl-2-oxobutanoate hydroxymethyltransferase (EC 2.1.2.11), encoded by panB.
- 2-Dehydropantoate + H+ + NADPH → NADP+ + (R)-Pantoate in the cytosol. 2-dehydropantoate 2-reductase (EC 1.1.1.169), no gene assigned.
- H2O + NAD+ → AMP + 2 H+ + NMN in the cytosol. NAD diphosphatase (EC 3.6.1.9), encoded by ligA or BARVI_RS07360.
- ATP + H+ + NMN → NAD+ + Diphosphate in the cytosol. Nicotinamide-nucleotide adenylyltransferase (EC 2.7.7.18), encoded by nadD.
- ATP + NAD+ → ADP + H+ + NADP+ in the cytosol. NAD kinase (EC 2.7.1.23), encoded by BARVI_RS08890.
- H2O + NAD+ → ADPribose + H+ + Nicotinamide in the cytosol. NAD nucleosidase (EC 3.5.1.-), no gene assigned.
- ATP + Deamino-NAD+ + Ammonium → AMP + H+ + NAD+ + Diphosphate in the cytosol. NAD synthase (nh3) (EC 6.3.1.5), encoded by BARVI_RS12395.
- ATP + N Ribosylnicotinamide C11H15N2O5 → ADP + H+ + NMN in the cytosol. Ribosylnicotinamide kinase (EC 2.7.1.22), no gene assigned.
- S-Adenosyl-L-methionine + NADPH + L-Tyrosine → P-Cresol + 5'-Deoxyadenosine + Dehydroglycine + H+ + L-Methionine + NADP+ in the cytosol. Tyrosine lyase (EC 4.1.99.19), encoded by BARVI_RS00270.
- [2Fe-2S] iron-sulfur cluster + S-Adenosyl-L-methionine + Dethiobiotin → [2Fe-1S] desulfurated iron-sulfur cluster + Biotin + 5'-Deoxyadenosine + H+ + L-Methionine in the cytosol. Biotin synthase, encoded by bioB.
- [2Fe-1S] desulfurated iron-sulfur cluster + ATP + H2O + SufBCD scaffold complex + SufSE with bound sulfur → ADP + 5 H+ + Phosphate + SufBCD with bound [2Fe-2S] cluster + SufSE sulfur acceptor complex in the cytosol. SUF [2Fe-2S] regeneration, encoded by BARVI_RS06155 and sufB and sufC and sufD and BARVI_RS08945.
- 4 H+ + SufBCD with bound [2Fe-2S] cluster → [2Fe-2S] iron-sulfur cluster + SufBCD scaffold complex in the cytosol. SUF [2Fe-2S] Transfer, no gene assigned.
- L-Cysteine + SufSE sulfur acceptor complex → L-Alanine + SufSE with bound sulfur in the cytosol. SUF Cysteine desulfuration, encoded by BARVI_RS06155 and BARVI_RS08945.

Genes: BARVI_RS03130, thrC, BARVI_RS05700, mltG, glyA, ubiE, thiC, ribD, panD, bioB, ispE, BARVI_RS09780, BARVI_RS08300, BARVI_RS00560, BARVI_RS03500, menB, folB, WP_025278225.1, BARVI_RS05625, BARVI_RS07095, BARVI_RS05645, rpsA, BARVI_RS01120, coaE, BARVI_RS00495, dxs, gap, ribF, BARVI_RS08850, BARVI_RS05665, mazG, queF, folE, BARVI_RS02040, thiD, folK, BARVI_RS12435, BARVI_RS01510, ispF, BARVI_RS09450, panB, ligA, BARVI_RS07360, BARVI_RS08890, BARVI_RS12395, nadD, nadC, serC, menD, cmk, panC, pdxA, BARVI_RS08880, BARVI_RS04005, pdxB, BARVI_RS04845, udk, coaBC, coaD, BARVI_RS07145, nadA, ribH, BARVI_RS03510, BARVI_RS06155, sufB, sufC, sufD, BARVI_RS08945, BARVI_RS12455, BARVI_RS12450, thiL, BARVI_RS00275, BARVI_RS00270, uppS